blankName (saracardoso/Metabolic_Models), a genome-scale metabolic model of Homo sapiens: subsystems with one or two reactions

Fatty acid desaturation (odd-chain)
1. MAR02288, EC 1.14.19.1
   H+ + heptadecanoyl-CoA + NADPH + O2 => (10Z)-heptadecenoyl-CoA + 2 H2O + NADP+  (cytosol)
   Genes: SCD or SCD5
2. MAR02289, EC 1.14.19.1
   H+ + heptadecanoyl-CoA + NADPH + O2 => 9-heptadecenoyl-CoA + 2 H2O + NADP+  (cytosol)
   Genes: SCD or SCD5

Lipoic acid metabolism
1. MAR06397, EC 1.8.1.4
   H+ + lipoic acid + NADH <=> dihydrolipoate + NAD+  (cytosol)
   Genes: DLD

Beta oxidation of odd-chain fatty acids (peroxisomal)
1. MAR03056
   10 CoA + 10 H2O + 10 NAD+ + 10 O2 + tricosanoyl-CoA => 10 acetyl-CoA + 10 H+ + 10 H2O2 + 10 NADH + propanoyl-CoA  (peroxisome)
   Evidence: PMID 16756494 Closed in the default model.

Urea cycle
1. Carbon-Dioxide:Ammonia Ligase (ADP-Forming, Carbamate-Phosphorylating), EC 6.3.4.16
   2 ATP + CO2 + H2O + NH4+ => 2 ADP + carbamoyl-phosphate + 3 H+ + Pi  (mitochondria)
   Genes: CPS1
   Evidence: PMID 15897806, 175068, 2893372, 3886433, 4347313, 7248316
2. RE0691C
   4-aminobutanal <=> 1-pyrroline + H2O  (cytosol)
   Evidence: PMID 10047787, 7040832

Vitamin C metabolism
1. RE2898C, EC 1.1.1.188
   monodehydroascorbate => dehydroascorbic acid + H+  (cytosol)
   Evidence: PMID 11160563

Vitamin B2 metabolism
1. FAD Diphosphatase
   FAD + H2O => AMP + 2 H+ + FMN  (extracellular)
   Genes: ENPP1

CoA catabolism
1. Lysosomal Acid Phosphorylase (CoA)
   H2O + CoA => Pi + dephospho-CoA  (extracellular) Closed in the default model.

Hippurate metabolism
1. Benzoyl Coenzyme A Formation
   ATP + CoA + benzoate => AMP + PPi + Benzoyl Coenzyme A  (mitochondria)
   Evidence: PMID 20849615, 23342949 Closed in the default model.
2. Hippurate (Benzoylglycinate) Formation
   glycine + Benzoyl Coenzyme A => CoA + H+ + hippurate  (mitochondria)
   Evidence: PMID 20849615, 23342949 Closed in the default model.